4_gapfilling_aucome (AuReMe/MeneVal): dTDP-4-O-demethyl-beta-L-noviose biosynthesis
Organism: an organism or community that the file does not name
3 reactions and 4 genes.

1. Glucose-1-phosphate thymidylyltransferase (DTDPGLUCOSEPP-RXN)
   dTTP + H+ + α-D-glucopyranose 1-phosphate → dTDP-α-D-glucose + diphosphate  (cytosol)
   Genes: (c4709) or (c2489)

2. dTDP-glucose 4,6-dehydratase (DTDPGLUCDEHYDRAT-RXN)
   dTDP-α-D-glucose → H2O + dTDP-4-dehydro-6-deoxy-α-D-glucopyranose  (cytosol)
   Genes: c4708

3. dTDP-4-dehydro-6-deoxy-D-glucose 3,5-epimerase (DTDPDEHYDRHAMEPIM-RXN)
   dTDP-4-dehydro-6-deoxy-α-D-glucopyranose → dTDP-4-dehydro-β-L-rhamnose  (cytosol)
   Genes: c2570

Genes: c2570, c4708, c4709, c2489